Butanoate metabolism in Escherichia coli ONT H33 str C48 93
Subsystem of AGORA2 Escherichia coli ONT H33 str C48 93, a genome-scale metabolic model of Escherichia coli ONT H33 str C48 93, version 2.01. It holds 9 reactions and 10 genes.

- (S)-3-hydroxybutanoyl-CoA(4-) ⇌ (R)-3-hydroxybutanoyl-CoA(4-) in the cytosol. (S)-3-Hydroxybutanoyl-coa[c] 3-epimerase (EC 5.1.2.3), encoded by C4893_RS04190 or C4893_RS11285.
- Acetoacetyl-CoA + Acetate ⇌ Acetoacetate + Acetyl-CoA in the cytosol. Acetyl-CoA:acetoacetyl-CoA transferase, reversible (EC 2.8.3.8), encoded by (C4893_RS14790 or C4893_RS11875) and (C4893_RS14790 or C4893_RS11880).
- (R)-3-hydroxybutyrate + NAD+ ⇌ Acetoacetate + H+ + NADH in the cytosol. (R)-3-Hydroxybutanoate:NAD+ oxidoreductase (EC 1.1.1.30), encoded by C4893_RS09930.
- Acetate + Butanoyl-CoA ⇌ Acetyl-CoA + Butyrate in the cytosol. Acetyl-CoA:butyrate-CoA transferase, reversible (EC 2.8.3.8), encoded by (C4893_RS14790 or C4893_RS11875) and (C4893_RS11880 or C4893_RS14790).
- FAD + glutaryl-CoA(5-) + H+ → crotonoyl-CoA(4-) + CO2 + FADH2 in the cytosol. glutaryl-CoA dehydrogenase (EC 1.3.8.6), no gene assigned.
- crotonoyl-CoA(4-) + H+ + NADH ⇌ Butanoyl-CoA + NAD+ in the cytosol. acyl-CoA dehydrogenase (butanoyl-CoA) (EC 1.3.8.1), encoded by C4893_RS21385.
- D-Malate + NAD+ → CO2 + NADH + Pyruvate in the cytosol. malate decarboxylating oxidoreductase (decarboxylating) (EC 1.1.1.83), encoded by C4893_RS13855 and C4893_RS13855.
- H2O + NAD+ + Succinic semialdehyde ⇌ 2 H+ + NADH + Succinate in the cytosol. succinate-semialdehyde dehydrogenase (NAD), reversible (EC 1.2.1.16, 1.2.1.24), encoded by C4893_RS00790.
- H2O + NADP+ + Succinic semialdehyde ⇌ 2 H+ + NADPH + Succinate in the cytosol. succinate-semialdehyde dehydrogenase (NADP), reversible (EC 1.2.1.16), encoded by C4893_RS10300.